Valine, leucine and isoleucine biosynthesis in Lachnospiraceae bacterium 1_4_56FAA
Subsystem of 658655.0 (lanl/friendlyNets), a genome-scale metabolic model of Lachnospiraceae bacterium 1_4_56FAA. It holds 10 reactions and 15 genes.
The model file names no subsystems; reactions are grouped by the subsystem or pathway that their identifiers have in BiGG, VMH, KEGG or MetaCyc, so a group may be only a fragment of its pathway.

1. acetyl-CoA:3-methyl-2-oxobutanoate C-acetyltransferase (thioester-hydrolysing, carboxymethyl-forming) (rxn00902_c0), EC 2.3.3.13, 4.1.3.12
   H2O + Acetyl-CoA + 3-Methyl-2-oxobutanoate -> 2-Isopropylmalate + CoA + H+  (cytosol)
   Genes: EGN37998.1 or EGN33609.1 or EGN36794.1 or EGN37971.1 or EGN37999.1

2. 2-Isopropylmalate hydro-lyase (rxn02789_c0), EC 4.2.1.33
   2-Isopropylmalate <-> H2O + 2-Isopropylmaleate  (cytosol)
   Genes: EGN37415.1 or (EGN37414.1 and EGN37415.1) or EGN37414.1

3. 3-Isopropylmalate hydro-lyase (rxn02811_c0), EC 4.2.1.33
   3-Isopropylmalate <-> 2-Isopropylmaleate + H2O  (cytosol)
   Genes: EGN37415.1 or (EGN37414.1 and EGN37415.1) or EGN37414.1

4. (R)-2,3-Dihydroxy-3-methylpentanoate:NADP+ oxidoreductase (isomerizing) (rxn03435_c0), EC 1.1.1.86
   2,3-Dihydroxy-3-methylvalerate + NADP <-> (R)-3-Hydroxy-3-methyl-2-oxopentanoate + NADPH + H+  (cytosol)
   Genes: EGN36146.1

5. 3-Isopropylmalate:NAD+ oxidoreductase (rxn03062_c0), EC 1.1.1.85
   NAD + 3-Isopropylmalate <-> 2-isopropyl-3-oxosuccinate + NADH + H+  (cytosol)
   Genes: EGN32052.1

6. 2-Oxo-4-methyl-3-carboxypentanoate decarboxylation (rxn01208_c0)
   H+ + 2-isopropyl-3-oxosuccinate -> CO2 + 4MOP  (cytosol)

7. (R)-2,3-Dihydroxy-3-methylpentanoate hydro-lyase (rxn03437_c0), EC 4.2.1.9
   2,3-Dihydroxy-3-methylvalerate -> H2O + 3MOP  (cytosol)
   Genes: EGN37975.1 or EGN32051.1

8. (2R,3S)-3-methylmalate:NAD+ oxidoreductase (rxn00735_c0), EC 1.1.1.85
   NADH + CO2 + 2-Oxobutyrate <-> D-erythro-3-Methylmalate + NAD  (cytosol)
   Genes: EGN32052.1

9. (R)-2,3-Dihydroxy-3-methylbutanoate:NADP+ oxidoreductase (isomerizing) (rxn03068_c0), EC 1.1.1.86
   NADP + 2,3-Dihydroxy-isovalerate <-> 2-Oxo-3-hydroxyisovalerate + NADPH + H+  (cytosol)
   Genes: EGN36146.1

10. pyruvate:2-oxobutanoate acetaldehydetransferase (decarboxylating) (rxn08043_c0), EC 2.2.1.6
   Pyruvate + H+ + 2-Oxobutyrate -> 2-Aceto-2-hydroxybutanoate + CO2  (cytosol)
   Genes: EGN32050.1 or EGN35505.1 or EGN35504.1 or EGN36147.1